# Cardiolipin Biosynthesis CL(i-14:0/a-15:0/i-17:0/i-14:0) (SMP0061361, PW062312)

Organism: Homo sapiens
Category: Disease

## Steps
1. NADH + Dihydroxyacetone phosphate + Hydrogen Ion => NAD + Glycerol 3-phosphate; catalysed by Glycerol-3-phosphate dehydrogenase [NAD(+)], cytoplasmic (GPD1)
2. Isotetradecanoyl-CoA + Glycerol 3-phosphate => Coenzyme A + LPA(i-14:0/0:0); catalysed by Glycerol-3-phosphate acyltransferase 1, mitochondrial (GPAM)
3. LPA(i-14:0/0:0) + Anteisopentadecanoyl-CoA => Coenzyme A + PA(i-14:0/a-15:0); catalysed by 1-acyl-sn-glycerol-3-phosphate acyltransferase epsilon (AGPAT5)
4. Cytidine triphosphate + PA(i-14:0/a-15:0) => CDP-DG(i-14:0/a-15:0) + Pyrophosphate; catalysed by Phosphatidate cytidylyltransferase 2 (CDS2); EC 2.7.7.41
5. CDP-DG(i-14:0/a-15:0) + Glycerol 3-phosphate => Cytidine monophosphate + PGP(i-14:0/a-15:0); catalysed by CDP-diacylglycerol--glycerol-3-phosphate 3-phosphatidyltransferase, mitochondrial (PGS1); EC 2.7.8.5
6. Water + PGP(i-14:0/a-15:0) => PG(i-14:0/a-15:0) + Phosphate; catalysed by Phosphatidylglycerophosphatase and protein-tyrosine phosphatase 1 (PTPMT1)
7. CDP-DG(i-17:0/i-14:0) + PG(i-14:0/a-15:0) => Cytidine monophosphate + CL(i-14:0/a-15:0/i-17:0/i-14:0); catalysed by Cardiolipin synthase (CRLS1)

## Linked pathways
Glycolysis via Dihydroxyacetone phosphate

## Proteins
Phosphatidate cytidylyltransferase 2 (CDS2, O95674); Cardiolipin synthase (CRLS1, Q9UJA2); CDP-diacylglycerol--glycerol-3-phosphate 3-phosphatidyltransferase, mitochondrial (PGS1, Q32NB8); Glycerol-3-phosphate acyltransferase 1, mitochondrial (GPAM, Q9HCL2); Glycerol-3-phosphate dehydrogenase [NAD(+)], cytoplasmic (GPD1, P21695); Phosphatidylglycerophosphatase and protein-tyrosine phosphatase 1 (PTPMT1, Q8WUK0); 1-acyl-sn-glycerol-3-phosphate acyltransferase epsilon (AGPAT5, Q9NUQ2)

## Metabolites
Anteisopentadecanoyl-CoA; CDP-DG(i-14:0/a-15:0); CDP-DG(i-17:0/i-14:0); CL(i-14:0/a-15:0/i-17:0/i-14:0); Coenzyme A; Cytidine monophosphate; Cytidine triphosphate; Dihydroxyacetone phosphate; Glycerol 3-phosphate; Hydrogen Ion; Isotetradecanoyl-CoA; LPA(i-14:0/0:0); NAD; NADH; PA(i-14:0/a-15:0); PG(i-14:0/a-15:0); PGP(i-14:0/a-15:0); Phosphate; Pyrophosphate; Water

## Summary
Cardiolipin (CL) is an important component of the inner mitochondrial membrane where it constitutes about 20% of the total lipid composition. It is essential for the optimal function of numerous enzymes that are involved in mitochondrial energy metabolism. (Wikipedia) Cardiolipin biosynthesis occurs mainly in the mitochondria, but there also exists an alternative synthesis route for CDP-diacylglycerol that takes place in the endoplasmic reticulum. This second route may supplement this pathway. All membrane-localized enzymes are coloured dark green in the image. First, dihydroxyacetone phosphate (or glycerone phosphate) from glycolysis is used by the cytosolic enzyme glycerol-3-phosphate dehydrogenase [NAD(+)] to synthesize sn-glycerol 3-phosphate. Second, the mitochondrial outer membrane enzyme glycerol-3-phosphate acyltransferase esterifies an acyl-group to the sn-1 position of sn-glycerol 3-phosphate to form 1-acyl-sn-glycerol 3-phosphate (lysophosphatidic acid or LPA). Third, the enzyme 1-acyl-sn-glycerol-3-phosphate acyltransferase converts LPA into phosphatidic acid (PA or 1,2-diacyl-sn-glycerol 3-phosphate) by esterifying an acyl-group to the sn-2 position of the glycerol backbone. PA is then transferred to the inner mitochondrial membrane to continue cardiolipin synthesis. Fourth, magnesium-dependent phosphatidate cytidylyltransferase catalyzes the conversion of PA into CDP-diacylglycerol. Fifth, CDP-diacylglycerol--glycerol-3-phosphate 3-phosphatidyltransferase synthesizes phosphatidylglycerophosphate (PGP). Sixth, phosphatidylglycerophosphatase and protein-tyrosine phosphatase dephosphorylates PGP to form phosphatidylglycerol (PG). Last, cardiolipin synthase catalyzes the synthesis of cardiolipin by transferring a phosphatidyl group from a second CDP-diacylglycerol to PG. It requires a divalent metal cation cofactor. Newly synthesized cardiolipins undergo remodeling, a process carried out by the enzyme tafazzin. A mutated tafazzin gene disrupts this post-synthetic remodeling and causes Barth syndrome (BTHS), an X-linked human disease (PMID: 16973164). BTHS patients seem to lack acyl specificity and consequently, many potential cardiolipin species can exist (PMID: 16226238).

## References
PMID 16678169, PMID 21173190, PMID 22409430, PMID 18238778, PMID 16460752, PMID 24549054, PMID 7772607, PMID 14702039, PMID 17974005